767031.3 (emmamglass/PATHGENN): Riboflavin metabolism
Organism: Prevotella denticola F0289
10 reactions and 11 genes.
The model file names no subsystems; reactions are grouped by the subsystem or pathway that their identifiers have in BiGG, VMH, KEGG or MetaCyc, so a group may be only a fragment of its pathway.
Identifiers like plen:EIM92_08715 are KEGG genes, often of other species, which seem to stand in for this genome's matching genes.

1. 5-amino-6-(5-phosphoribitylamino)uracil phosphatase, EC 3.1.3.-, 3.1.3.104
   5-Amino-6--5-phosphoribitylaminouracil + H2O → 4--1-D-Ribitylamino-5-aminouracil + Phosphate  (cytosol)
   Genes: plen:EIM92_08715 or erm:EYR00_04730 or bha:BH0497

2. 5-amino-6-(D-ribitylamino)uracil butanedionetransferase, EC 2.5.1.78
   3-4-dihydroxy-2-butanone4-phosphate + 4--1-D-Ribitylamino-5-aminouracil → 2 H2O + Phosphate + H+ + 6-7-Dimethyl-8--1-D-ribityllumazine  (cytosol)
   Genes: pdn:HMPREF9137_0133

3. 6,7-Dimethyl-8-(1-D-ribityl)lumazine:6,7-dimethyl-8-(1-D-ribityl), EC 2.5.1.9
   2 6-7-Dimethyl-8--1-D-ribityllumazine + H+ → Riboflavin + 4--1-D-Ribitylamino-5-aminouracil  (cytosol)
   Genes: pdn:HMPREF9137_2187

4. ATP:riboflavin 5'-phosphotransferase, EC 2.7.1.26
   ATP + Riboflavin ⇌ ADP + FMN  (cytosol)
   Genes: sbr:SY1_23010 or pdn:HMPREF9137_2050

5. Fmn Hydrolase, EC 3.1.3.-, 3.1.3.102, 3.1.3.2
   FMN + H2O → Riboflavin + Phosphate + H+  (cytosol)
   Genes: erm:EYR00_04730 or pdn:HMPREF9137_2453 or pdn:HMPREF9137_0039

6. ATP:FMN adenylyltransferase, EC 2.7.7.2
   ATP + FMN → PPi + FAD  (cytosol)
   Genes: sbr:SY1_23010 or pdn:HMPREF9137_2050

7. 5-Amino-6-(5-Phosphoribitylamino)Uracil:Nadp+ 1'-Oxidoreductase, EC 1.1.1.193
   NADP + 5-Amino-6--5-phosphoribitylaminouracil ⇌ NADPH + H+ + 5-Amino-6--5-phosphoribosylaminouracil  (cytosol)
   Genes: pdn:HMPREF9137_0333

8. 3,4-Dihydroxy-2-butanone 4-phosphate synthase, EC 4.1.99.12
   D-Ribulose5-phosphate → Formate + H+ + 3-4-dihydroxy-2-butanone4-phosphate  (cytosol)
   Genes: pdn:HMPREF9137_1881

9. GTP 7,8-8,9-dihydrolase (diphosphate-forming), EC 3.5.4.25
   3 H2O + GTP → PPi + Formate + 3 H+ + 2,5-Diamino-6-(5'-phosphoribosylamino)-4-pyrimidineone  (cytosol)
   Genes: pdn:HMPREF9137_1881

10. 2,5-Diamino-6-hydroxy-4-(5-phosphoribosylamino)-pyrimidine 2-aminohydrolase, EC 3.5.4.26
   2,5-Diamino-6-(5'-phosphoribosylamino)-4-pyrimidineone + H2O + H+ → 5-Amino-6--5-phosphoribosylaminouracil + NH3  (cytosol)
   Genes: pdn:HMPREF9137_0333

Genes: plen:EIM92_08715, erm:EYR00_04730, bha:BH0497, pdn:HMPREF9137_2453, pdn:HMPREF9137_0039, sbr:SY1_23010, pdn:HMPREF9137_2050, pdn:HMPREF9137_2187, pdn:HMPREF9137_0133, pdn:HMPREF9137_0333, pdn:HMPREF9137_1881